Generated by homology with MetaCyc database (JunGeng/Microbiota-D3): pyruvate fermentation to hexanol (engineered)
Organism: Collinsella aerofaciens ATCC 25986
3 reactions and 2 genes.

1. hexanal dehydrogenase (RXN-12568)
   hexanoyl-CoA + NADH-P-OR-NOP + H+ → CoA + 1-hexanal + NAD(P)+  (system)
   Genes: adhE [WP_006236120.1]
   Evidence: PMID 21707101

2. hexanol dehydrogenase (HEXANOL-RXN)
   1-hexanal + NADH + H+ → 1-hexanol + NAD+  (system)
   Genes: adhE [WP_006236120.1]

3. pyruvate synthase;pyruvate:ferredoxin oxidoreductase;pyruvate ferredoxin oxidoreductase;pyruvate-ferredoxin oxidoreductase (PYRUFLAVREDUCT-RXN), EC 1.2.7.1
   CoA + 2 Oxidized-ferredoxins + pyruvate ⇌ acetyl-CoA + CO2 + H+ + 2 Reduced-ferredoxins  (system)
   Genes: nifJ [WP_040359129.1]